output_orthofinder_from_HS (PaulineGHG/aucomana): phosphopantothenate biosynthesis I
Organism: an organism or community that the file does not name
4 reactions and 4 genes.

1. 3-methyl-2-oxobutanoate hydroxymethyltransferase
   a 5,10-methylenetetrahydrofolate + H2O + 3-methyl-2-oxobutanoate <=> 2-dehydropantoate + a tetrahydrofolate  (cytosol)
   Genes: LF82_1592

2. 2-dehydropantoate 2-reductase
   H+ + 2-dehydropantoate + NADPH => (R)-pantoate + NADP+  (cytosol)
   Genes: LF82_1595

3. pantoate--beta-alanine ligase
   β-alanine + ATP + (R)-pantoate => H+ + (R)-pantothenate + diphosphate + AMP  (cytosol)
   Genes: LF82_1593

4. pantothenate kinase
   (R)-pantothenate + ATP => H+ + (R)-4'-phosphopantothenate + ADP  (cytosol)
   Genes: LF82_0330

Genes: LF82_1595, LF82_1592, LF82_1593, LF82_0330